Path2Models BMID000000140256: Amino sugar and nucleotide sugar metabolism
Organism: Streptococcus agalactiae serotype Ia (strain ATCC 27591 / A909 / CDC SS700)
37 reactions and 56 genes.
The model assigns no subsystems; reactions are grouped by the KEGG pathway of their KEGG reaction, so a group may be only a fragment of its pathway. Arrows are two-way because the pipeline did not curate directions.

reaction | equation | compartment | EC | gene rule | PMID
MNXR4351_i: D-mannose 6-phosphate 1,6-phosphomutase | alpha-D-mannose 1-phosphate(2-) <=> D-mannopyranose 6-phosphate(2-) | intracellular | 5.4.2.8 | SAK_0594 or MetaCyc_GHD7_594_MONOMER or MetaCyc_GHD7_1156_MONOMER | -
MNXR15097_i: Protein-N(pai)-phosphohistidine:sugar N(pai)-phosphotransferase | 2 H(+) + D-mannopyranose 6-phosphate(2-) + Protein histidine <=> D-mannopyranose + Protein N(pi)-phospho-L-histidine | intracellular | 2.7.1.69 | SAK_0433 or SAK_0434 or SAK_0435 or SAK_1908 or SAK_1909 or SAK_1910 or SAK_1911 | -
MNXR15133_i: Protein-N(pai)-phosphohistidine:sugar N(pai)-phosphotransferase | 2 H(+) + alpha-D-glucose 6-phosphate(2-) + Protein histidine <=> D-glucopyranose + Protein N(pi)-phospho-L-histidine | intracellular | 2.7.1.69 | SAK_1920 | -
MNXR18215_i: Protein-N(pai)-phosphohistidine:sugar N(pai)-phosphotransferase | 2 H(+) + N-acetyl-beta-muramate 6-phosphate + Protein histidine <=> N-acetylmuramate + Protein N(pi)-phospho-L-histidine | intracellular | 2.7.1.69 | SAK_1920 | -
MNXR2949_i: ATP:D-mannose 6-phosphotransferase | H(+) + D-mannopyranose 6-phosphate(2-) + ADP <=> D-mannopyranose + ATP | intracellular | 2.7.1.1, 2.7.1.7 | SAK_0433 or SAK_0434 or SAK_0435 or SAK_1908 or SAK_1909 or SAK_1910 or SAK_1911 | -
MNXR35641_i: D-mannose-6-phosphate aldose-ketose-isomerase | beta-D-fructofuranose 6-phosphate(2-) <=> D-mannopyranose 6-phosphate(2-) | intracellular | 5.3.1.8 | SAK_1700 or MetaCyc_GHD7_1701_MONOMER | -
MNXR55998_i: UDP-glucose 4-epimerase | UDP-D-glucose(2-) <=> UDP-alpha-D-galactose | intracellular | 5.1.3.2 | SAK_0538 or SAK_1882 or MetaCyc_GHD7_538_MONOMER or MetaCyc_GHD7_1883_MONOMER | -
MNXR56013_i: UDP-glucose:alpha-D-galactose-1-phosphate uridylyltransferase | alpha-D-galactose 1-phosphate(2-) + UDP-D-glucose(2-) <=> alpha-D-glucose 1-phosphate(2-) + UDP-alpha-D-galactose | intracellular | 2.7.7.12 | SAK_0537 or MetaCyc_GHD7_537_MONOMER | -
MNXR34277_i: alpha-D-Glucose 1-phosphate 1,6-phosphomutase | alpha-D-glucose 6-phosphate(2-) <=> alpha-D-glucose 1-phosphate(2-) | intracellular | 5.4.2.10, 5.4.2.2, 5.4.2.5, 5.4.2.6, 5.4.2.8 | SAK_1155 or MetaCyc_GHD7_594_MONOMER or MetaCyc_GHD7_1156_MONOMER | -
MNXR37123_i: UTP:alpha-D-glucose-1-phosphate uridylyltransferase | H(+) + diphosphate(3-) + UDP-D-glucose(2-) <=> H(+) + UTP (3-) + alpha-D-glucose 1-phosphate(2-) | intracellular | 2.7.7.9 | SAK_0479 or MetaCyc_GHD7_479_MONOMER | -
MNXR33815_i: ATP:alpha-D-glucose-1-phosphate adenylyltransferase | H(+) + ATP + alpha-D-glucose 1-phosphate(2-) <=> diphosphate(3-) + ADP-D-glucose | intracellular | 2.7.7.27 | SAK_0977 or SAK_0978 or MetaCyc_GHD7_978_MONOMER or MetaCyc_GHD7_979_MONOMER | -
MNXR5200_i: UTP:N-acetyl-alpha-D-glucosamine-1-phosphate uridylyltransferase | H(+) + diphosphate(3-) + UDP-N-acetyl-alpha-D-glucosamine(2-) <=> H(+) + UTP (3-) + N-acetyl-alpha-D-glucosamine 1-phosphate(2-) | intracellular | 2.7.7.23 | SAK_1561 or MetaCyc_GHD7_1562_MONOMER | -
MNXR2417_i: Acetyl-CoA:D-glucosamine-1-phosphate N-acetyltransferase | H(+) + CoA + N-acetyl-alpha-D-glucosamine 1-phosphate(2-) <=> acetyl-CoA(4-) + alpha-D-glucosamine 1-phosphate(1-) | intracellular | 2.3.1.157 | SAK_1561 or MetaCyc_GHD7_1562_MONOMER | -
MNXR375_i: acetyl-CoA:D-glucosamine-6-phosphate N-acetyltransferase | H(+) + CoA + N-acetyl-D-glucosamine 6-phosphate <=> acetyl-CoA(4-) + 2-ammonio-2-deoxy-D-glucopyranose 6-phosphate(1-) | intracellular | 2.3.1.4 | SAK_0338 | -
MNXR37162_i: L-glutamine:D-fructose-6-phosphate isomerase (deaminating) | L-glutamine zwitterion + beta-D-fructofuranose 6-phosphate(2-) <=> 2-ammonio-2-deoxy-D-glucopyranose 6-phosphate(1-) + L-glutamate | intracellular | 2.6.1.16 | SAK_1040 or SAK_0924 or MetaCyc_GHD7_1041_MONOMER | -
MNXR37125_i: D-glucosamine-6-phosphate aminohydrolase (ketol isomerizing) | H2O + 2-ammonio-2-deoxy-D-glucopyranose 6-phosphate(1-) <=> NH4(+) + beta-D-fructofuranose 6-phosphate(2-) | intracellular | 3.5.99.6 | SAK_0924 or SAK_1040 or MetaCyc_GHD7_925_MONOMER | -
MNXR35757_i: alpha-D-Glucose 6-phosphate ketol-isomerase | beta-D-fructofuranose 6-phosphate(2-) <=> alpha-D-glucose 6-phosphate(2-) | intracellular | 5.3.1.9 | SAK_0475 or MetaCyc_GHD7_475_MONOMER | -
MNXR14890_i: ATP:alpha-D-glucose 6-phosphotransferase | H(+) + alpha-D-glucose 6-phosphate(2-) + ADP <=> ATP + alpha-D-glucose | intracellular | 2.7.1.1, 2.7.1.2 | SAK_0573 | -
MNXR14977_i: Polyphosphate:D-glucose 6-phosphotransferase | an oligophosphate + alpha-D-glucose <=> an oligophosphate + alpha-D-glucose 6-phosphate(2-) | intracellular | 2.7.1.63 | SAK_0573 | -
MNXR35952_i: ATP:D-fructose 6-phosphotransferase | H(+) + ADP + beta-D-fructofuranose 6-phosphate(2-) <=> beta-D-fructofuranose + ATP | intracellular | 2.7.1.1, 2.7.1.4 | SAK_1701 or MetaCyc_GHD7_1702_MONOMER | -
MNXR542_i: N-Acetyl-D-glucosamine-6-phosphate amidohydrolase | H2O + N-acetyl-D-glucosamine 6-phosphate <=> acetate + 2-ammonio-2-deoxy-D-glucopyranose 6-phosphate(1-) | intracellular | 3.5.1.25 | SAK_0338 or MetaCyc_GHD7_338_MONOMER | -
MNXR4183_i: D-Glucosamine 1-phosphate 1,6-phosphomutase | alpha-D-glucosamine 1-phosphate(1-) <=> 2-ammonio-2-deoxy-D-glucopyranose 6-phosphate(1-) | intracellular | 5.4.2.10, 5.4.2.2 | SAK_1010 or MetaCyc_GHD7_1011_MONOMER | -
MNXR55540_i: UTP:alpha-D-galactose-1-phosphate uridylyltransferase | H(+) + diphosphate(3-) + UDP-alpha-D-galactose <=> H(+) + UTP (3-) + alpha-D-galactose 1-phosphate(2-) | intracellular | 2.7.7.10 | SAK_0537 | -
MNXR1223_i: CTP:N-acetylneuraminate cytidylyltransferase | H(+) + diphosphate(3-) + CMP-N-acetyl-beta-neuraminate <=> N-acetylneuraminate + CTP(3-) | intracellular | 2.7.7.43 | SAK_1247 | -
MNXR59284_i: phosphoenolpyruvate:N-acetyl-D-mannosamine C-(1-carboxyvinyl)transferase (phosphate-hydrolysing, 2-carboxy-2-oxoethyl-forming) | H2O + N-acetyl-alpha-D-mannosamine + phosphoenolpyruvate <=> N-acetylneuraminate + phosphate | intracellular | 2.5.1.56, 4.1.3.19 | SAK_1250 | -
MNXR54958_i: D-Mannitol:NAD+ 2-oxidoreductase | pyruvate + N-acetyl-alpha-D-mannosamine <=> N-acetylneuraminate | intracellular | 4.1.3.3 | SAK_0072 | -
MNXR15600_i: CTP:N-glycoloylneuraminate cytidylyltransferase | H(+) + diphosphate(3-) + CMP-N-glycoloyl-beta-neuraminate(2-) <=> N-glycoloylneuraminate + CTP(3-) | intracellular | 2.7.7.43 | SAK_1247 | -
MNXR3412_i: GTP:alpha-D-mannose-1-phosphate guanylyltransferase | H(+) + GTP + alpha-D-mannose 1-phosphate(2-) <=> diphosphate(3-) + GDP-alpha-D-mannose | intracellular | 2.7.7.13 | - | -
MNXR55977_i: UDP-N-acetyl-D-glucosamine 2-epimerase | H2O + UDP-N-acetyl-alpha-D-glucosamine(2-) <=> H(+) + UDP + N-acetyl-alpha-D-mannosamine | intracellular | 3.2.1.-, 3.2.1.183, 5.1.3.14 | SAK_1249 or MetaCyc_GHD7_1250_MONOMER | -
MNXR55039_i: ATP:N-acyl-D-mannosamine 6-phosphotransferase | H(+) + N-acetyl-D-mannosamine-6-phosphate + ADP <=> ATP + N-acetyl-alpha-D-mannosamine | intracellular | 2.7.1.59, 2.7.1.60 | MetaCyc_GHD7_573_MONOMER | -
MNXR55976_i: UDP-N-acetyl-D-glucosamine 2-epimerase | UDP-N-acetyl-alpha-D-glucosamine(2-) <=> UDP-N-acetyl-alpha-D-mannosamine | intracellular | 5.1.3.14 | SAK_1249 or MetaCyc_GHD7_1250_MONOMER | -
MNXR55980_i: Phosphoenolpyruvate:UDP-N-acetyl-D-glucosamine 1-carboxyvinyl-transferase | UDP-N-acetyl-alpha-D-glucosamine(2-) + phosphoenolpyruvate <=> UDP-N-acetyl-3-O-(1-carboxylatovinyl)-alpha-D-glucosamine + phosphate | intracellular | 2.5.1.7 | SAK_0966 or SAK_0989 or MetaCyc_GHD7_967_MONOMER or MetaCyc_GHD7_990_MONOMER | -
MNXR56251_i: UDP-N-acetylmuramate:NADP+ oxidoreductase | H(+) + NADH(2-) + UDP-N-acetyl-3-O-(1-carboxylatovinyl)-alpha-D-glucosamine <=> UDP-N-acetyl-alpha-D-muramate + NAD(+) | intracellular | 1.1.1.158 | SAK_1197 | -
MNXR55988_i: UDP-N-acetylmuramate:NADP+ oxidoreductase | H(+) + UDP-N-acetyl-3-O-(1-carboxylatovinyl)-alpha-D-glucosamine + NADPH <=> NADP(+) + UDP-N-acetyl-alpha-D-muramate | intracellular | 1.1.1.158 | SAK_1197 or MetaCyc_GHD7_1198_MONOMER | -
MNXR55038_i: N-Acetyl-D-glucosamine 6-phosphate 2-epimerase | N-acetyl-D-glucosamine 6-phosphate <=> N-acetyl-D-mannosamine-6-phosphate | intracellular | 5.1.3.9 | SAK_0066 or MetaCyc_GHD7_66_MONOMER | -
MNXR54955_i: phosphoenolpyruvate:N-acetyl-D-mannosamine-6-phosphate C-(1-carboxyvinyl)transferase (phosphate-hydrolysing, 2-carboxy-2-oxoethyl-forming) | N-acetyl-D-mannosamine-6-phosphate + H2O + phosphoenolpyruvate <=> N-acetylneuraminate-9-phosphate + phosphate | intracellular | 2.5.1.56, 2.5.1.57 | SAK_1250 | -
MNXR5635_i: chitobiose N-acetylglucosaminohydrolase | N,N'-diacetylchitobiose + H2O <=> 2 N-acetyl-D-glucosamine | intracellular | 3.2.1.52 | SAK_0831 | -

Genes: SAK_1920, SAK_0475, MetaCyc_GHD7_475_MONOMER, SAK_1155, MetaCyc_GHD7_594_MONOMER, MetaCyc_GHD7_1156_MONOMER, SAK_0573, SAK_0479, MetaCyc_GHD7_479_MONOMER, SAK_0433, SAK_0434, SAK_0435, SAK_1908, SAK_1909, SAK_1910, SAK_1911, SAK_1701, MetaCyc_GHD7_1702_MONOMER, SAK_1700, MetaCyc_GHD7_1701_MONOMER, SAK_0594, SAK_0538, SAK_1882, MetaCyc_GHD7_538_MONOMER, MetaCyc_GHD7_1883_MONOMER, SAK_0537, MetaCyc_GHD7_537_MONOMER, SAK_1040, SAK_0924, MetaCyc_GHD7_1041_MONOMER, SAK_0977, SAK_0978, MetaCyc_GHD7_978_MONOMER, MetaCyc_GHD7_979_MONOMER, SAK_1561, MetaCyc_GHD7_1562_MONOMER, SAK_1249, MetaCyc_GHD7_1250_MONOMER, SAK_1247, MetaCyc_GHD7_925_MONOMER, SAK_0338, MetaCyc_GHD7_338_MONOMER, SAK_1010, MetaCyc_GHD7_1011_MONOMER, SAK_0966, SAK_0989, MetaCyc_GHD7_967_MONOMER, MetaCyc_GHD7_990_MONOMER, SAK_1197, MetaCyc_GHD7_1198_MONOMER, SAK_1250, SAK_0066, MetaCyc_GHD7_66_MONOMER, SAK_0831, SAK_0072, MetaCyc_GHD7_573_MONOMER